161 (emmaatlls/git_repository_emma): Glyoxylate and dicarboxylate metabolism
Organism: an organism or community that the file does not name
3 reactions and 9 genes.
The model file names no subsystems; reactions are grouped by the subsystem or pathway that their identifiers have in BiGG, VMH, KEGG or MetaCyc, so a group may be only a fragment of its pathway.

reaction | equation | compartment | EC | gene rule | PMID
GLYCTO1: Glycolate oxidase | Glycolate + O2 → Glyoxylate + Hydrogen peroxide | cytosol | 1.1.3.15 | JKJGDJ_02202 or JKJGDJ_03981 or (JKJGDJ_02951 and JKJGDJ_02952 and JKJGDJ_02953) | -
SPT_syn: Serine-glyoxilate aminotransferase | Glyoxylate + L-Serine ⇌ Glycine + Hydroxypyruvate | cytosol | 2.6.1.45 | - | -
HBCHLR: (3R)-3-Hydroxybutanoyl-CoA hydro-lyase | (R)-3-Hydroxybutyryl-CoA ⇌ Crotonoyl-CoA + H2O | cytosol | 4.2.1.55 | JKJGDJ_03916 or JKJGDJ_04774 or JKJGDJ_04875 or JKJGDJ_04876 | -